Streptomycin biosynthesis - Klebsiella pneumoniae CG43
KEGG pathway kpi00521
Organism: Klebsiella pneumoniae CG43 (Prokaryotes > Bacteria > Enterobacteria > Klebsiella)
Genes are placed on KEGG's reference pathway by orthology. The organism may not use every step.
Class: Metabolism > Biosynthesis of other secondary metabolites

Streptomycin is an aminocyclitol-aminoglycoside antibiotic produced by Streptomyces griseus. Streptomycin consists of aminocyclitol (streptidine), 6-deoxyhexose (streptose), and N-methyl-L-glucosamine moieties, which are formed by independent biosynthetic pathways. All of the moieties are derived from D-glucose. The streptidine moiety is synthesized via myo-inositol, which is then oxidized at C-1 and transaminated to give scyllo-inosamine. After phosphorylation, the compound is transamidinated by arginine. The same procedure is repeated at the C-3 position. The streptose moiety is made from D-glucose via a dTDP-glucose pathway. The exact biosynthetic route for the N-methyl-L-glucosamine moiety is unknown, though the biosynthetic gene cluster have been proposed.

[dTDP-L-Rha biosynthesis, Glc-1P => dTDP-L-Rha (module M00793, partly present)]
1) D-Glucose 1-phosphate => dTDP-glucose. dTTP + D-Glucose 1-phosphate <=> Diphosphate + dTDP-glucose (R02328, EC 2.7.7.24). Catalysed by glucose-1-phosphate thymidylyltransferase: D364_21850.
2) dTDP-glucose => dTDP-4-oxo-6-deoxy-D-glucose. dTDP-glucose <=> dTDP-4-oxo-6-deoxy-D-glucose + H2O (R06513, EC 4.2.1.46). Catalysed by dTDP-glucose 4,6-dehydratase: D364_21845.
3) dTDP-4-oxo-6-deoxy-D-glucose => dTDP-4-dehydro-beta-L-rhamnose. Reaction R06514. No gene is listed for this step.
4) dTDP-4-dehydro-beta-L-rhamnose => dTDP-L-rhamnose. Reaction R02777. No gene is listed for this step.

[Further reactions]
* D-Glucose 1-phosphate <=> D-Glucose 6-phosphate (R08639, EC 5.4.2.2). Catalysed by phosphoglucomutase: D364_03715.
* 1D-myo-Inositol 3-phosphate => myo-Inositol. 1D-myo-Inositol 3-phosphate + H2O <=> myo-Inositol + Orthophosphate (R01187, EC 3.1.3.25). Catalysed by myo-inositol-1(or 4)-monophosphatase: D364_03305, D364_14710, D364_22680.
* myo-Inositol => 2,4,6/3,5-Pentahydroxycyclohexanone. myo-Inositol + NAD+ <=> 2,4,6/3,5-Pentahydroxycyclohexanone + NADH + H+ (R01183, EC 1.1.1.18). Catalysed by myo-inositol 2-dehydrogenase / D-chiro-inositol 1-dehydrogenase: D364_02605, D364_23810.
* D-Glucose => D-Glucose 6-phosphate. ATP + D-Glucose <=> ADP + D-Glucose 6-phosphate (R00299, EC 2.7.1.2). Catalysed by glucokinase: glk (D364_13950).

[Compounds on the reference map, across all species]
D-Glucose; D-Glucose 6-phosphate; D-Glucose 1-phosphate; myo-Inositol; Streptomycin; dTDP-4-dehydro-beta-L-rhamnose; 2,4,6/3,5-Pentahydroxycyclohexanone; dTDP-glucose; Streptidine 6-phosphate; Streptomycin 6-phosphate; 1-Amino-1-deoxy-scyllo-inositol; Dihydrostreptomycin 6-phosphate; 1-Amino-1-deoxy-scyllo-inositol 4-phosphate; 1-Guanidino-1-deoxy-scyllo-inositol 4-phosphate; 1D-1-Guanidino-3-amino-1,3-dideoxy-scyllo-inositol; dTDP-L-rhamnose; dTDP-L-dihydrostreptose; 1D-myo-Inositol 3-phosphate; 1-Guanidino-1-deoxy-scyllo-inositol; 1D-1-Guanidino-1-deoxy-3-dehydro-scyllo-inositol; O-(1->4)-alpha-L-Dihydrostreptosyl-streptidine 6-phosphate; NDP-N-methyl-L-glucosamine; N1-Amidinostreptamine 6-phosphate; dTDP-4-oxo-6-deoxy-D-glucose

[Related pathways]
* Polyketide sugar unit biosynthesis
